EMBL GEMs Nocardia soli Y48: TCA cycle
Organism: Nocardia soli Y48
3 reactions and 8 genes.
The model file names no subsystems; reactions are grouped by the subsystem or pathway that their identifiers have in BiGG, VMH, KEGG or MetaCyc, so a group may be only a fragment of its pathway.

1. Pyruvate carboxylase (PC), EC 6.4.1.1
   ATP + Bicarbonate + Pyruvate → ADP + H+ + Oxaloacetate + Phosphate  (cytosol)
   Genes: WP_071928448.1 or WP_071929110.1 or WP_071929710.1 or WP_071931775.1

2. Pyruvate dehydrogenase (dihydrolipoamide dehydrogenase) reversible (PDHcr), EC 1.8.1.4
   NAD+ + Dihydrolipoamide → H+ + NADH + Lipoamide  (cytosol)
   Genes: WP_071929052.1 or WP_071930659.1 or (WP_071926573.1 and WP_071930424.1)

3. Oxoglutarate dehydrogenase (lipoamide) (AKGDa), EC 1.2.4.2
   2-Oxoglutarate + H+ + Lipoamide ⇌ CO2 + S Succinyldihydrolipoamide  (cytosol)

Genes: WP_071928448.1, WP_071929110.1, WP_071929710.1, WP_071931775.1, WP_071929052.1, WP_071930659.1, WP_071926573.1, WP_071930424.1